Fatty Acid  Biosynthesis in Nitrosomonas europaea
Subsystem of iGC535_Chlorobenzene (abzuniga22/gem3), a genome-scale metabolic model of Nitrosomonas europaea. It holds 52 reactions and 10 genes.

1. Acetyl-CoA carboxylase, EC 6.4.1.2
   Bicarbonate + Acetyl-CoA + ATP -> ADP + H+ + Malonyl CoA + Phosphate  (cytosol)
   Genes: ALW85_RS03420 and ALW85_RS03415 and ALW85_RS05325 and ALW85_RS03630

2. Malonyl-CoA-ACP transacylase, EC 2.3.1.-, 2.3.1.0, 2.3.1.39
   Acyl carrier protein + Malonyl CoA <-> CoA + Malonyl-[acyl-carrier protein]  (cytosol)
   Genes: ALW85_RS08595

3. 3-oxoacyl-[acyl-carrier-protein] synthase (n-C10:0), EC 2.3.1.86
   H+ + Malonyl-[acyl-carrier protein] + Octanoyl-ACP (n-C8:0ACP) -> 3-Oxodecanoyl-[acyl-carrier protein] + Acyl carrier protein + CO2  (cytosol)
   Genes: ALW85_RS08610

4. 3-oxoacyl-[acyl-carrier-protein] reductase (n-C10:0), EC 1.1.1.100, 2.3.1.-, 2.3.1.85
   3-Oxodecanoyl-[acyl-carrier protein] + H+ + NADPH <-> (R)-3-Hydroxydecanoyl-[acyl-carrier protein] + NADP+  (cytosol)
   Genes: ALW85_RS08600

5. 3-hydroxyacyl-[acyl-carrier-protein] dehydratase (n-C10:0), EC 2.3.1.-, 2.3.1.85, 2.3.1.86
   (R)-3-Hydroxydecanoyl-[acyl-carrier protein] -> H2O + Trans-Dec-2-enoyl-[acyl-carrier protein]  (cytosol)
   Genes: ALW85_RS08890

6. Enoyl-[acyl-carrier-protein] reductase (NADH) (n-C10:0), EC 2.3.1.-
   H+ + NADH + Trans-Dec-2-enoyl-[acyl-carrier protein] -> Decanoyl-ACP (n-C10:0ACP) + NAD+  (cytosol)
   Genes: ALW85_RS11515

7. 3-oxoacyl-[acyl-carrier-protein] synthase (n-C12:0), EC 2.3.1.86
   Decanoyl-ACP (n-C10:0ACP) + H+ + Malonyl-[acyl-carrier protein] -> 3-Oxododecanoyl-[acyl-carrier protein] + Acyl carrier protein + CO2  (cytosol)
   Genes: ALW85_RS08610

8. 3-oxoacyl-[acyl-carrier-protein] reductase (n-C12:0), EC 1.1.1.100, 2.3.1.-, 2.3.1.85
   3-Oxododecanoyl-[acyl-carrier protein] + H+ + NADPH <-> (R)-3-Hydroxydodecanoyl-[acyl-carrier protein] + NADP+  (cytosol)
   Genes: ALW85_RS08600

9. 3-hydroxyacyl-[acyl-carrier-protein] dehydratase (n-C12:0), EC 2.3.1.-, 2.3.1.85, 2.3.1.86
   (R)-3-Hydroxydodecanoyl-[acyl-carrier protein] -> H2O + Trans-Dodec-2-enoyl-[acyl-carrier protein]  (cytosol)
   Genes: ALW85_RS08890

10. Enoyl-[acyl-carrier-protein] reductase (NADH) (n-C12:0), EC 2.3.1.-
   H+ + NADH + Trans-Dodec-2-enoyl-[acyl-carrier protein] -> Dodecanoyl-ACP (n-C12:0ACP) + NAD+  (cytosol)
   Genes: ALW85_RS11515

11. 3-oxoacyl-[acyl-carrier-protein] synthase (n-C14:0), EC 2.3.1.86
   Dodecanoyl-ACP (n-C12:0ACP) + H+ + Malonyl-[acyl-carrier protein] -> 3-Oxotetradecanoyl-[acyl-carrier protein] + Acyl carrier protein + CO2  (cytosol)
   Genes: ALW85_RS08610

12. 3-oxoacyl-[acyl-carrier-protein] reductase (n-C14:0), EC 1.1.1.100, 2.3.1.-, 2.3.1.85
   3-Oxotetradecanoyl-[acyl-carrier protein] + H+ + NADPH <-> (R)-3-Hydroxytetradecanoyl-[acyl-carrier protein] + NADP+  (cytosol)
   Genes: ALW85_RS08600

13. 3-hydroxyacyl-[acyl-carrier-protein] dehydratase (n-C14:0), EC 2.3.1.-, 2.3.1.85, 2.3.1.86
   (R)-3-Hydroxytetradecanoyl-[acyl-carrier protein] -> H2O + Trans-Tetradec-2-enoyl-[acyl-carrier protein]  (cytosol)
   Genes: ALW85_RS08890

14. Enoyl-[acyl-carrier-protein] reductase (NADH) (n-C14:0), EC 2.3.1.-
   H+ + NADH + Trans-Tetradec-2-enoyl-[acyl-carrier protein] -> Myristoyl-ACP (n-C14:0ACP) + NAD+  (cytosol)
   Genes: ALW85_RS11515

15. 3-oxoacyl-[acyl-carrier-protein] synthase (n-C16:0), EC 2.3.1.86
   H+ + Malonyl-[acyl-carrier protein] + Myristoyl-ACP (n-C14:0ACP) -> 3-Oxohexadecanoyl-[acyl-carrier protein] + Acyl carrier protein + CO2  (cytosol)
   Genes: ALW85_RS08610

16. 3-oxoacyl-[acyl-carrier-protein] reductase (n-C16:0), EC 1.1.1.100, 2.3.1.-, 2.3.1.85
   3-Oxohexadecanoyl-[acyl-carrier protein] + H+ + NADPH <-> R-3-hydroxypalmitoyl-[acyl-carrier protein] + NADP+  (cytosol)
   Genes: ALW85_RS08600

17. 3-hydroxyacyl-[acyl-carrier-protein] dehydratase (n-C16:0), EC 2.3.1.-, 2.3.1.85, 2.3.1.86
   R-3-hydroxypalmitoyl-[acyl-carrier protein] -> H2O + Trans-Hexadec-2-enoyl-[acyl-carrier protein]  (cytosol)
   Genes: ALW85_RS08890

18. Enoyl-[acyl-carrier-protein] reductase (NADH) (n-C16:0), EC 1.3.1.9
   H+ + NADH + Trans-Hexadec-2-enoyl-[acyl-carrier protein] -> NAD+ + Palmitoyl-ACP (n-C16:0ACP)  (cytosol)
   Genes: ALW85_RS11515

19. 3-oxoacyl-[acyl-carrier-protein] synthase (n-C18:0), EC 2.3.1.41
   H+ + Malonyl-[acyl-carrier protein] + Palmitoyl-ACP (n-C16:0ACP) -> 3-Oxooctadecanoyl-[acyl-carrier protein] + Acyl carrier protein + CO2  (cytosol)
   Genes: ALW85_RS08610

20. 3-oxoacyl-[acyl-carrier-protein] reductase (n-C18:0), EC 1.1.1.100
   3-Oxooctadecanoyl-[acyl-carrier protein] + H+ + NADPH <-> (R)-3-Hydroxyoctadecanoyl-[acyl-carrier protein] + NADP+  (cytosol)
   Genes: ALW85_RS08600

21. 3-hydroxyacyl-[acyl-carrier-protein] dehydratase (n-C18:0), EC 2.3.1.-, 4.2.1.-, 4.2.1.61
   (R)-3-Hydroxyoctadecanoyl-[acyl-carrier protein] -> H2O + Trans-octadec-2-enoyl-[acyl-carrier protein]  (cytosol)
   Genes: ALW85_RS08890

22. Acetyl-CoA ACP transacylase, EC 2.3.1.-, 2.3.1.179, 2.3.1.180
   Acyl carrier protein + Acetyl-CoA <-> Acetyl-ACP + CoA  (cytosol)
   Genes: (ALW85_RS08590) or (ALW85_RS08610)

23. Beta-ketoacyl-ACP synthase, EC 2.3.1.-, 2.3.1.179, 2.3.1.180
   Acetyl-ACP + H+ + Malonyl-[acyl-carrier protein] -> Acyl carrier protein + Acetoacetyl-ACP + CO2  (cytosol)
   Genes: (ALW85_RS08610) or (ALW85_RS08590)

24. 3-oxoacyl-[acyl-carrier-protein] reductase (n-C4:0), EC 1.1.1.100
   Acetoacetyl-ACP + H+ + NADPH <-> (3R)-3-Hydroxyacyl-[acyl-carrier protein] + NADP+  (cytosol)
   Genes: ALW85_RS08600

25. 3-hydroxyacyl-[acyl-carrier-protein] dehydratase (n-C4:0), EC 4.2.1.58
   (3R)-3-Hydroxyacyl-[acyl-carrier protein] -> But-2-enoyl-[acyl-carrier protein] + H2O  (cytosol)
   Genes: ALW85_RS08890

26. Enoyl-[acyl-carrier-protein] reductase (NADH) (n-C4:0), EC 2.3.1.-
   But-2-enoyl-[acyl-carrier protein] + H+ + NADH -> Butyryl-ACP (n-C4:0ACP) + NAD+  (cytosol)
   Genes: ALW85_RS11515

27. 3-oxoacyl-[acyl-carrier-protein] synthase (n-C6:0), EC 2.3.1.86
   Butyryl-ACP (n-C4:0ACP) + H+ + Malonyl-[acyl-carrier protein] -> 3-Oxohexanoyl-[acyl-carrier protein] + Acyl carrier protein + CO2  (cytosol)
   Genes: ALW85_RS08610

28. 3-oxoacyl-[acyl-carrier-protein] reductase (n-C6:0), EC 1.1.1.100, 2.3.1.-, 2.3.1.85
   3-Oxohexanoyl-[acyl-carrier protein] + H+ + NADPH <-> (R)-3-Hydroxyhexanoyl-[acyl-carrier protein] + NADP+  (cytosol)
   Genes: ALW85_RS08600

29. 3-hydroxyacyl-[acyl-carrier-protein] dehydratase (n-C6:0), EC 2.3.1.-, 2.3.1.85, 2.3.1.86
   (R)-3-Hydroxyhexanoyl-[acyl-carrier protein] -> H2O + Trans-Hex-2-enoyl-[acyl-carrier protein]  (cytosol)
   Genes: ALW85_RS08890

30. Enoyl-[acyl-carrier-protein] reductase (NADH) (n-C6:0), EC 2.3.1.-
   H+ + NADH + Trans-Hex-2-enoyl-[acyl-carrier protein] -> Hexanoyl-ACP (n-C6:0ACP) + NAD+  (cytosol)
   Genes: ALW85_RS11515

31. 3-oxoacyl-[acyl-carrier-protein] synthase (n-C8:0), EC 2.3.1.86
   H+ + Hexanoyl-ACP (n-C6:0ACP) + Malonyl-[acyl-carrier protein] -> 3-Oxooctanoyl-[acyl-carrier protein] + Acyl carrier protein + CO2  (cytosol)
   Genes: ALW85_RS08610

32. 3-oxoacyl-[acyl-carrier-protein] reductase (n-C8:0), EC 1.1.1.100, 2.3.1.-, 2.3.1.85
   3-Oxooctanoyl-[acyl-carrier protein] + H+ + NADPH <-> (R)-3-Hydroxyoctanoyl-[acyl-carrier protein] + NADP+  (cytosol)
   Genes: ALW85_RS08600

33. 3-hydroxyacyl-[acyl-carrier-protein] dehydratase (n-C8:0), EC 2.3.1.-, 2.3.1.85, 2.3.1.86
   (R)-3-Hydroxyoctanoyl-[acyl-carrier protein] -> H2O + Trans-Oct-2-enoyl-[acyl-carrier protein]  (cytosol)
   Genes: ALW85_RS08890

34. Enoyl-[acyl-carrier-protein] reductase (NADH) (n-C8:0), EC 2.3.1.-
   H+ + NADH + Trans-Oct-2-enoyl-[acyl-carrier protein] -> NAD+ + Octanoyl-ACP (n-C8:0ACP)  (cytosol)
   Genes: ALW85_RS11515

35. Trans-2-decenoyl-ACP isomerase
   Trans-Dec-2-enoyl-[acyl-carrier protein] <-> Cis-dec-3-enoyl-[acyl-carrier protein] (n-C10:1)  (cytosol)
   Genes: ALW85_RS08890

36. 3-oxoacyl-[acyl-carrier-protein] synthase (n-C12:1), EC 2.3.1.41
   Cis-dec-3-enoyl-[acyl-carrier protein] (n-C10:1) + H+ + Malonyl-[acyl-carrier protein] -> 3-oxo-cis-dodec-5-enoyl-[acyl-carrier protein] + Acyl carrier protein + CO2  (cytosol)
   Genes: ALW85_RS08610

37. 3-oxoacyl-[acyl-carrier-protein] reductase (n-C12:1), EC 1.1.1.100
   3-oxo-cis-dodec-5-enoyl-[acyl-carrier protein] + H+ + NADPH -> (R)-3-hydroxy-cis-dodec-5-enoyl-[acyl-carrier protein] + NADP+  (cytosol)
   Genes: ALW85_RS08600

38. 3-hydroxyacyl-[acyl-carrier-protein] dehydratase (n-C12:1), EC 4.2.1.61
   (R)-3-hydroxy-cis-dodec-5-enoyl-[acyl-carrier protein] -> H2O + Trans-3-cis-5-dodecenoyl-[acyl-carrier protein]  (cytosol)
   Genes: ALW85_RS08890

39. Enoyl-[acyl-carrier-protein] reductase (NADH) (n-C12:1), EC 1.3.1.9
   H+ + NADH + Trans-3-cis-5-dodecenoyl-[acyl-carrier protein] -> Cis-dodec-5-enoyl-[acyl-carrier protein] (n-C12:1) + NAD+  (cytosol)
   Genes: ALW85_RS11515

40. 3-oxoacyl-[acyl-carrier-protein] synthase (n-C14:1), EC 2.3.1.41
   Cis-dodec-5-enoyl-[acyl-carrier protein] (n-C12:1) + H+ + Malonyl-[acyl-carrier protein] -> 3-oxo-cis-myristol-7-eoyl-[acyl-carrier protein] + Acyl carrier protein + CO2  (cytosol)
   Genes: ALW85_RS08610

41. 3-oxoacyl-[acyl-carrier-protein] reductase (n-C14:1), EC 1.1.1.100
   3-oxo-cis-myristol-7-eoyl-[acyl-carrier protein] + H+ + NADPH -> (R)-3-hydroxy-cis-myristol-7-eoyl-[acyl-carrier protein] + NADP+  (cytosol)
   Genes: ALW85_RS08600

42. 3-hydroxyacyl-[acyl-carrier-protein] dehydratase (n-C14:1), EC 4.2.1.61
   (R)-3-hydroxy-cis-myristol-7-eoyl-[acyl-carrier protein] -> H2O + Trans-3-cis-7-myristoleoyl-[acyl-carrier protein]  (cytosol)
   Genes: ALW85_RS08890

43. Enoyl-[acyl-carrier-protein] reductase (NADH) (n-C14:1), EC 1.3.1.9
   H+ + NADH + Trans-3-cis-7-myristoleoyl-[acyl-carrier protein] -> NAD+ + Cis-tetradec-7-enoyl-[acyl-carrier protein] (n-C14:1)  (cytosol)
   Genes: ALW85_RS11515

44. 3-oxoacyl-[acyl-carrier-protein] synthase (n-C16:1), EC 2.3.1.41
   H+ + Malonyl-[acyl-carrier protein] + Cis-tetradec-7-enoyl-[acyl-carrier protein] (n-C14:1) -> 3-oxo-cis-palm-9-eoyl-[acyl-carrier protein] + Acyl carrier protein + CO2  (cytosol)
   Genes: ALW85_RS08610

45. 3-oxoacyl-[acyl-carrier-protein] reductase (n-C16:1), EC 1.1.1.100
   3-oxo-cis-palm-9-eoyl-[acyl-carrier protein] + H+ + NADPH -> (R)-3-hydroxy-cis-palm-9-eoyl-[acyl-carrier protein] + NADP+  (cytosol)
   Genes: ALW85_RS08600

46. 3-hydroxyacyl-[acyl-carrier-protein] dehydratase (n-C16:1), EC 4.2.1.61
   (R)-3-hydroxy-cis-palm-9-eoyl-[acyl-carrier protein] -> H2O + Trans-3-cis-9-palmitoleoyl-[acyl-carrier protein]  (cytosol)
   Genes: ALW85_RS08890

47. Enoyl-[acyl-carrier-protein] reductase (NADH) (n-C16:1), EC 1.3.1.9
   H+ + NADH + Trans-3-cis-9-palmitoleoyl-[acyl-carrier protein] -> Cis-hexadec-9-enoyl-[acyl-carrier protein] (n-C16:1) + NAD+  (cytosol)
   Genes: ALW85_RS11515

48. 3-oxoacyl-[acyl-carrier-protein] synthase (n-C18:1), EC 2.3.1.179
   H+ + Cis-hexadec-9-enoyl-[acyl-carrier protein] (n-C16:1) + Malonyl-[acyl-carrier protein] -> 3-oxo-cis-vacc-11-enoyl-[acyl-carrier protein] + Acyl carrier protein + CO2  (cytosol)
   Genes: ALW85_RS08610

49. 3-oxoacyl-[acyl-carrier-protein] reductase (n-C18:1), EC 1.1.1.100
   3-oxo-cis-vacc-11-enoyl-[acyl-carrier protein] + H+ + NADPH -> (R)-3-hydroxy-cis-vacc-11-enoyl-[acyl-carrier protein] + NADP+  (cytosol)
   Genes: ALW85_RS08600

50. 3-hydroxyacyl-[acyl-carrier-protein] dehydratase (n-C18:1), EC 4.2.1.61
   (R)-3-hydroxy-cis-vacc-11-enoyl-[acyl-carrier protein] -> H2O + Trans-3-cis-11-vacceoyl-[acyl-carrier protein]  (cytosol)
   Genes: ALW85_RS08890

51. Enoyl-[acyl-carrier-protein] reductase (NADH) (n-C18:1), EC 1.3.1.9
   H+ + NADH + Trans-3-cis-11-vacceoyl-[acyl-carrier protein] -> NAD+ + Cis-octadec-11-enoyl-[acyl-carrier protein] (n-C18:1)  (cytosol)
   Genes: ALW85_RS11515

52. Beta-ketoacyl-ACP synthase (2), EC 2.3.1.180
   Acetyl-CoA + H+ + Malonyl-[acyl-carrier protein] -> Acetoacetyl-ACP + CO2 + CoA  (cytosol)
   Genes: (ALW85_RS08610) or (ALW85_RS08590)